HeriocheirGB1 (maureencarey/paradigm): Peptide metabolism
Organism: an organism or community that the file does not name
12 reactions.
The model file names no subsystems; reactions are grouped by the subsystem or pathway that their identifiers have in BiGG, VMH, KEGG or MetaCyc, so a group may be only a fragment of its pathway.

- 2 H2O + Threonyl-Threonyl-Arginine => L-Arginine + 2 L-Threonine in the cytoplasm. Metabolism (Formation/Degradation) of ThrThrArg, no gene assigned.
- 2 H2O + Lysyl-Lysyl-Lysine => 3 L-Lysine in the cytoplasm. Metabolism (Formation/Degradation) of LysLysLys, no gene assigned.
- 2 H2O + Isolecyl-Prolyl-Lysine => L-Isoleucine + L-Lysine + L-Proline in the cytoplasm. Metabolism (Formation/Degradation) of IleProLys, no gene assigned.
- 2 H2O + Tryptophanyl-Leucyl-Valine => L-Leucine + L-Tryptophan + L-Valine in the cytoplasm. Metabolism (Formation/Degradation) of TrpLeuVal, no gene assigned.
- 2 H2O + Leucyl-Asparaginyl-Aspartate => L-Asparagine + L-Aspartate + L-Leucine in the cytoplasm. Metabolism (Formation/Degradation) of LeuAsnAsp, no gene assigned.
- 2 H2O + Isoleucyl-Arginyl-Isoleucine => L-Arginine + 2 L-Isoleucine in the cytoplasm. Metabolism (Formation/Degradation) of IleArgIle, no gene assigned.
- Asparaginyl-Asparaginyl-Arginine + 2 H2O => L-Arginine + 2 L-Asparagine in the cytoplasm. Metabolism (Formation/Degradation) of AsnAsnArg, no gene assigned.
- 2 H2O + Tryptophanyl-Threonyl-Isoleucine => L-Isoleucine + L-Threonine + L-Tryptophan in the cytoplasm. Metabolism (Formation/Degradation) of TrpThrIle, no gene assigned.
- Aspartyl-Valyl-Asparagine + 2 H2O => L-Asparagine + L-Aspartate + L-Valine in the cytoplasm. Metabolism (Formation/Degradation) of AspValAsn, no gene assigned.
- 2 H2O + Threonyl-Asparaginyl-Tyrosine => L-Asparagine + L-Threonine + L-Tyrosine in the cytoplasm. Metabolism (Formation/Degradation) of ThrAsntyr, no gene assigned.
- 2 H2O + Valyl-Leucyl-Phenylalanine => L-Leucine + L-Phenylalanine + L-Valine in the cytoplasm. Metabolism (Formation/Degradation) of ValLeuPhe, no gene assigned.
- 2 H2O + Isoleucyl-Asparaginyl-Histidine => L-Asparagine + L-Histidine + L-Isoleucine in the cytoplasm. Metabolism (Formation/Degradation) of IleAsnHis, no gene assigned.